Steroid degradation - Acinetobacter sp. AS23
KEGG pathway aasz00984
Organism: Acinetobacter sp. AS23 (Prokaryotes > Bacteria > other Gammaproteobacteria > Acinetobacter)
The steps and any description are KEGG's general ones. This genome's genes are matched to them by orthology.
Only part of this genome's gene assignments is listed here.
Class: Metabolism > Xenobiotics biodegradation and metabolism

[Reactions]
  3-[(3aS,4S,5R,7aS)-5-Hydroxy-7a-methyl-1-oxooctahydro-1H-inden-4-yl]-3-oxopropanoyl-CoA => Acetyl-CoA + (3aS,4S,5R,7aS)-5-Hydroxy-7a-methyl-1-oxooctahydro-1H-indene-4-carboxyl-CoA. 3-[(3aS,4S,5R,7aS)-5-Hydroxy-7a-methyl-1-oxooctahydro-1H-inden-4-yl]-3-oxopropanoyl-CoA + CoA <=> (3aS,4S,5R,7aS)-5-Hydroxy-7a-methyl-1-oxooctahydro-1H-indene-4-carboxyl-CoA + Acetyl-CoA (R13479, EC 2.3.1.16). Catalysed by acetyl-CoA acyltransferase: fadA (K6I41_17455).
  9-Carboxy-6-methyl-3,7-dioxononanoyl-CoA => Acetyl-CoA + 7-Carboxy-4-methyl-5-oxoheptanoyl-CoA. 9-Carboxy-6-methyl-3,7-dioxononanoyl-CoA + CoA <=> 7-Carboxy-4-methyl-5-oxoheptanoyl-CoA + Acetyl-CoA (R13483, EC 2.3.1.16). Catalysed by acetyl-CoA acyltransferase: fadA.
  3,24-Dioxocholest-4-en-26-oyl-CoA => Propanoyl-CoA + 3-Oxochol-4-en-24-oyl-CoA. 3,24-Dioxocholest-4-en-26-oyl-CoA + CoA <=> 3-Oxochol-4-en-24-oyl-CoA + Propanoyl-CoA (R13467, EC 2.3.1.16). Catalysed by acetyl-CoA acyltransferase: fadA.
  3,22-Dioxochol-4-en-24-oyl-CoA => Acetyl-CoA + 3-Oxopregnene-20-carboxyl-CoA. 3,22-Dioxochol-4-en-24-oyl-CoA + CoA <=> 3-Oxopregnene-20-carboxyl-CoA + Acetyl-CoA (R13471, EC 2.3.1.16). Catalysed by acetyl-CoA acyltransferase: fadA.
